One subsystem of phaeogem Ectocarpus sp2 MALE, a genome-scale metabolic model of Ectocarpus: 4 reactions and 4 genes.

reaction | equation | compartment | EC | gene rule | PMID
L-Arogenate hydro-lyase (decarboxylating) | H+ + L-arogenate => CO2 + H2O + L-phenylalanine | cytosol | - | (Ecto_sp2_M_contig4683_10919_1) or (Ecto_sp2_M_contig390_9760_1) | -
Chorismate pyruvatemutase | chorismate <=> prephenate | cytosol | - | Ecto_sp2_M_contig3694_9397_1 | -
L-Aspartate:2-oxoglutarate aminotransferase | L-arogenate + oxaloacetate <=> prephenate + L-aspartate | cytosol | - | Ecto_sp2_M_contig131_2240_1 | -
L-arogenate:2-oxoglutarate aminotransferase | L-arogenate + 2-oxoglutarate <=> prephenate + L-glutamate | cytosol | - | Ecto_sp2_M_contig131_2240_1 | -

Genes: Ecto_sp2_M_contig4683_10919_1, Ecto_sp2_M_contig390_9760_1, Ecto_sp2_M_contig3694_9397_1, Ecto_sp2_M_contig131_2240_1

Subsystem: L-phenylalanine biosynthesis II